Path2Models BMID000000141006: Alanine, aspartate and glutamate metabolism
Organism: Escherichia coli O157:H7 str. EDL933
32 reactions and 35 genes.
The model assigns no subsystems; reactions are grouped by the KEGG pathway of their KEGG reaction, so a group may be only a fragment of its pathway. Arrows are two-way because the pipeline did not curate directions.

1. 5-phosphoribosylamine:diphosphate phospho-alpha-D-ribosyltransferase (glutamate-amidating), EC 2.4.2.14
   H2O + L-glutamine zwitterion + 5-phosphoribosyl diphosphate ⇌ diphosphate(3-) + 5-phosphonato-D-ribosylaminium(1-) + L-glutamate  (intracellular)
   Genes: Z3574

2. hydrogen-carbonate:L-glutamine amido-ligase (ADP-forming, carbamate-phosphorylating), EC 6.3.5.5
   H2O + 2 ATP + L-glutamine zwitterion + bicarbonate ⇌ 2 H(+) + carbamoyl phosphate(2-) + 2 ADP + L-glutamate + phosphate  (intracellular)
   Genes: Z0037 or Z0038

3. carbamoyl-phosphate:L-aspartate carbamoyltransferase, EC 2.1.3.2
   H(+) + N-carbamoyl-L-aspartate(2-) + phosphate ⇌ carbamoyl phosphate(2-) + L-aspartate(1-)  (intracellular)
   Genes: Z5855 or Z5856

4. IMP:L-aspartate ligase (GDP-forming), EC 6.3.4.4
   H(+) + IMP(2-) + L-aspartate(1-) + GTP ⇌ 2 H(+) + GDP(2-) + N(6)-(1,2-dicarboxylatoethyl)-AMP(4-) + phosphate  (intracellular)
   Genes: Z5784

5. N6-(1,2-dicarboxyethyl)AMP AMP-lyase (fumarate-forming), EC 4.3.2.2
   AMP + fumarate(2-) ⇌ N(6)-(1,2-dicarboxylatoethyl)-AMP(4-)  (intracellular)
   Genes: Z1860

6. L-aspartate:ammonia ligase (AMP-forming), EC 6.3.1.1, 6.3.5.4
   H(+) + diphosphate(3-) + AMP + L-asparagine zwitterion ⇌ NH4(+) + ATP + L-aspartate(1-)  (intracellular)
   Genes: Z5245 or Z0821 or Z2801 or Z4302

7. L-aspartate:L-glutamine amido-ligase (AMP-forming), EC 6.3.5.4
   H2O + ATP + L-glutamine zwitterion + L-aspartate(1-) ⇌ H(+) + diphosphate(3-) + AMP + L-asparagine zwitterion + L-glutamate  (intracellular)
   Genes: Z0821 or Z2801 or Z4302 or Z5245 or Z4576 or Z4577

8. L-Asparagine amidohydrolase, EC 3.5.1.1, 3.5.1.38, 3.5.5.4
   NH4(+) + L-aspartate(1-) ⇌ L-asparagine zwitterion + H2O  (intracellular)
   Genes: Z2801 or Z4302 or Z0821 or Z5245

9. L-Aspartate:2-oxoglutarate aminotransferase, EC 2.6.1.1
   oxaloacetate + L-glutamate ⇌ 2-oxoglutarate + L-aspartate(1-)  (intracellular)
   Genes: Z1275 or Z3551

10. L-Alanine:2-oxoglutarate aminotransferase, EC 2.6.1.2
   pyruvate + L-glutamate ⇌ 2-oxoglutarate + L-alanine zwitterion  (intracellular)
   Genes: Z3551 or Z1275

11. L-Glutamate:NADP+ oxidoreductase (transaminating), EC 1.4.1.13
   H(+) + 2-oxoglutarate + L-glutamine zwitterion + NADPH ⇌ NADP(+) + 2 L-glutamate  (intracellular)
   Genes: Z4576 or Z4577 or Z1275 or Z2793 or Z0821

12. L-glutamate:NAD+ oxidoreductase (transaminating), EC 1.4.1.14
   H(+) + NADH(2-) + 2-oxoglutarate + L-glutamine zwitterion ⇌ NAD(+) + 2 L-glutamate  (intracellular)
   Genes: Z4576 or Z4577 or Z1275 or Z2793 or Z0821

13. L-Glutamate:NADP+ oxidoreductase (deaminating), EC 1.4.1.13, 1.4.1.2, 1.4.1.3, 1.4.1.4
   H2O + NADP(+) + L-glutamate ⇌ H(+) + NH4(+) + 2-oxoglutarate + NADPH  (intracellular)
   Genes: Z2793 or Z1275 or Z4576 or Z4577

14. 4-aminobutanoate:2-oxoglutarate aminotransferase, EC 2.6.1.19
   4-oxobutanoate + L-glutamate ⇌ 4-aminobutanoate + 2-oxoglutarate  (intracellular)
   Genes: Z2486 or Z3960

15. L-glutamate 1-carboxy-lyase (4-aminobutanoate-forming), EC 4.1.1.15, 4.1.1.19
   H(+) + L-glutamate ⇌ CO(2) + 4-aminobutanoate  (intracellular)
   Genes: Z2215 or Z4930

16. 4-aminobutyrate transaminase (pyruvate dependent), EC 2.6.1.-, 2.6.1.96
   4-oxobutanoate + L-alanine zwitterion ⇌ 4-aminobutanoate + pyruvate  (intracellular)
   Genes: Z2486 or Z3960

17. L-Alanine:glyoxylate aminotransferase, EC 2.6.1.44
   pyruvate + glycine ⇌ L-alanine zwitterion + glyoxylate  (intracellular)
   Genes: Z3551

18. L-Alanine:NAD+ oxidoreductase (deaminating), EC 1.4.1.1
   H2O + L-alanine zwitterion + NAD(+) ⇌ H(+) + NADH(2-) + NH4(+) + pyruvate  (intracellular)
   Genes: Z3551

19. Succinate-semialdehyde:NAD+ oxidoreductase, EC 1.2.1.16, 1.2.1.24
   2 H(+) + NADH(2-) + succinate(2-) ⇌ 4-oxobutanoate + H2O + NAD(+)  (intracellular)
   Genes: Z3959

20. (S)-1-pyrroline-5-carboxylate:NAD+ oxidoreductase, EC 1.5.1.-, 1.5.1.12
   2 H2O + (S)-1-pyrroline-5-carboxylate + NAD(+) ⇌ H(+) + NADH(2-) + L-glutamate  (intracellular)
   Genes: Z1513

21. L-Glutamate:ammonia ligase (ADP-forming), EC 6.3.1.2
   H(+) + L-glutamine zwitterion + ADP + phosphate ⇌ NH4(+) + ATP + L-glutamate  (intracellular)
   Genes: Z5406 or Z0606 or Z2179

22. L-Glutamine amidohydrolase, EC 1.4.1.13, 1.4.7.1, 3.5.1.2, 3.5.1.38, 4.3.3.6, 6.3.5.4, 6.3.5.5
   H2O + L-glutamine zwitterion ⇌ NH4(+) + L-glutamate  (intracellular)
   Genes: Z0606 or Z2179 or Z5406

23. (S)-1-pyrroline-5-carboxylate:NADP+ oxidoreductase, EC 1.5.1.12
   2 H2O + (S)-1-pyrroline-5-carboxylate + NADP(+) ⇌ H(+) + NADPH + L-glutamate  (intracellular)
   Genes: Z1513

24. L-glutamine:D-fructose-6-phosphate isomerase (deaminating), EC 2.6.1.16
   L-glutamine zwitterion + beta-D-fructofuranose 6-phosphate(2-) ⇌ 2-ammonio-2-deoxy-D-glucopyranose 6-phosphate(1-) + L-glutamate  (intracellular)
   Genes: Z5227 or Z0825 or Z1761

25. L-glutamate:NAD+ oxidoreductase (deaminating), EC 1.4.1.2, 1.4.1.3, 1.4.1.4
   H2O + NAD(+) + L-glutamate ⇌ H(+) + NADH(2-) + NH4(+) + 2-oxoglutarate  (intracellular)
   Genes: Z2793 or Z1275 or Z4576 or Z4577

26. L-Aspartic acid:oxygen oxidoreductase (deaminating), EC 1.4.3.15, 1.4.3.16, 1.4.3.2
   H2O + dioxygen + L-aspartate(1-) ⇌ NH4(+) + hydrogen peroxide + oxaloacetate  (intracellular)
   Genes: Z3856

27. L-Aspartate ammonia-lyase, EC 3.5.1.38, 4.3.1.1
   NH4(+) + fumarate(2-) ⇌ L-aspartate(1-)  (intracellular)
   Genes: Z5744

28. L-Citrulline:L-aspartate ligase (AMP-forming), EC 6.3.4.5
   H(+) + diphosphate(3-) + AMP + (N(omega)-L-arginino)succinate(1-) ⇌ L-citrulline zwitterion + ATP + L-aspartate(1-)  (intracellular)
   Genes: Z4534

29. L-alanine:oxaloacetate aminotransferase, EC 2.6.1.12
   pyruvate + L-aspartate(1-) ⇌ L-alanine zwitterion + oxaloacetate  (intracellular)
   Genes: Z3551

30. Carbon-dioxide:ammonia ligase (ADP-forming,carbamate-phosphorylating), EC 6.3.4.16
   3 H(+) + carbamoyl phosphate(2-) + 2 ADP + phosphate ⇌ CO(2) + NH4(+) + H2O + 2 ATP  (intracellular)
   Genes: Z0412 or Z0676 or Z4213

31. Succinate-semialdehyde:NADP+ oxidoreductase, EC 1.2.1.16, 1.2.1.79
   2 H(+) + succinate(2-) + NADPH ⇌ 4-oxobutanoate + H2O + NADP(+)  (intracellular)
   Genes: Z3959

32. 2-(Nomega-L-arginino)succinate arginine-lyase (fumarate-forming), EC 4.3.2.1
   L-argininium(1+) + fumarate(2-) ⇌ (N(omega)-L-arginino)succinate(1-)  (intracellular)
   Genes: Z5518